Alternate Carbon and Nitrogen source, Amines and Polyamines Metabolism in an organism or community that the file does not name
Subsystem of SRR9220300.asm1 (Gibbons-Lab/2021_microbiome_course_data), a genome-scale metabolic model of an organism or community that the file does not name. It holds 14 reactions and 3 genes.
The model file names no subsystems; reactions are grouped by the subsystem or pathway that their identifiers have in BiGG, VMH, KEGG or MetaCyc, so a group may be only a fragment of its pathway.

1. Betaine-aldehyde dehydrogenase, EC 1.2.1.8
   Betaine aldehyde + H2O + Nicotinamide adenine dinucleotide phosphate → Glycine betaine + 2 H+ + Nicotinamide adenine dinucleotide phosphate - reduced  (cytosol)

2. Creatinase
   Creatine cytosol + H2O → Sarcosine + Urea  (cytosol)

3. Sarcosine oxidase  tetrahydrofolate dependent
   O2 + Sarcosine + 5,6,7,8-Tetrahydrofolate → Glycine + Hydrogen peroxide + 5,10-Methylenetetrahydrofolate  (cytosol)

4. Carnitine 3 dehydrogenase
   L-Carnitine + Nicotinamide adenine dinucleotide → 3 dehydrocarnitine + H+ + Nicotinamide adenine dinucleotide - reduced  (cytosol)

5. 3 oxoacid CoA transferase  Succinyl CoA dehydrocarnitine
   3 dehydrocarnitine + Succinyl-CoA → 3 dehydrocarnitine coenzyme A + Succinate  (cytosol)

6. Glycine betaine CoA C acetyltransferase
   Coenzyme A + 3 dehydrocarnitine coenzyme A ⇌ Acetyl-CoA + Glycine betaine coenzyme A  (cytosol)

7. Glycine betaine CoA thioesterase
   Glycine betaine coenzyme A + H2O → Coenzyme A + Glycine betaine + H+  (cytosol)

8. Creatinine iminohydrolase
   Creatinine + H2O + H+ → N Methylhydantoin + Ammonium  (cytosol)
   Genes: k141_27_28

9. N methylhydantoinase  ATP hydrolysing
   ATP + 2 H2O + N Methylhydantoin → N Carbamoylsarcosine + ADP + 2 H+ + Phosphate  (cytosol)

10. N carbamoylsarcosine amidohydrolase
   N Carbamoylsarcosine + H2O + 2 H+ → CO2 + Ammonium + Sarcosine  (cytosol)

11. Gamma glutamyl delta amino valeric acid hydrolase
   Gamma glutamyl gamma delta Aminovalerate acid + H2O → 5-Aminopentanoate + L-Glutamate  (cytosol)
   Genes: k141_72_157

12. Gamma glutamyl cadaverine synthase
   1,5-Diaminopentane + ATP + L-Glutamate → ADP + Gamma glutamyl cadaverine synthase + H+ + Phosphate  (cytosol)
   Genes: k141_54_11

13. Gamma glutamyl cadaverine oxidase
   Gamma glutamyl cadaverine synthase + H2O + O2 → Gamma glutamyl delta Aminopentanal + Hydrogen peroxide + Ammonium  (cytosol)

14. Gamma glutamyl delta aminovalerate dehydrogenase
   Gamma glutamyl delta Aminopentanal + H2O + Nicotinamide adenine dinucleotide ⇌ Gamma glutamyl gamma delta Aminovalerate acid + 2 H+ + Nicotinamide adenine dinucleotide - reduced  (cytosol)